A KEGG organism pathway
Organism: Mycoplasmoides gallisepticum NC08_2008.031-4-3P (Prokaryotes > Bacteria > Mycoplasmatota > Mycoplasmoides)
Derived from the reference map by orthology, which does not show that the pathway is active here.

[Reactions]
* Enzyme N6-(dihydrolipoyl)lysine => Enzyme N6-(lipoyl)lysine. Enzyme N6-(dihydrolipoyl)lysine + NAD+ <=> Enzyme N6-(lipoyl)lysine + NADH + H+ (R07618, EC 1.8.1.4). Catalysed by dihydrolipoyl dehydrogenase: lpd (HFMG08NCA_3555).
* (S)-Methylmalonate semialdehyde => Methylmalonate. (S)-Methylmalonate semialdehyde + NAD+ + H2O <=> Methylmalonate + NADH + H+ (R03869, EC 1.2.1.3). Catalysed by aldehyde dehydrogenase (NAD+): HFMG08NCA_5115, HFMG08NCA_5277.

The pathway described above: Valine, leucine and isoleucine degradation - Mycoplasmoides gallisepticum NC08_2008.031-4-3P
KEGG pathway mgan00280
Class: Metabolism > Amino acid metabolism
